Tetrahydrobiopterin metabolism in Streptococcus pneumoniae Taiwan19F 14
Subsystem of AGORA2 Streptococcus pneumoniae Taiwan19F 14, a genome-scale metabolic model of Streptococcus pneumoniae Taiwan19F 14, version 2.01. It holds 3 reactions and 2 genes.

1. 6, 7-Dihydropteridine Reductase (DHPR), EC 1.5.1.34
   6,7-dihydrobiopterin + H+ + NADH → NAD+ + 5,6,7,8-tetrahydrobiopterin  (cytosol)
   Genes: SPT_RS03220

2. GTP Cyclohydrolase I (GTPCI), EC 3.5.4.16
   GTP + H2O → 7,8-dihydroneopterin 3-triphosphate(4-) + Formate + H+  (cytosol)
   Genes: 487213.3.349_1.peg

3. NADPH:6, 7-Dihydropteridine Oxidoreductase Ec:1.5.1.34 (r0398)
   6,7-dihydrobiopterin + H+ + NADPH → NADP+ + 5,6,7,8-tetrahydrobiopterin  (cytosol)
   Genes: SPT_RS03220

Genes: SPT_RS03220, 487213.3.349_1.peg